One subsystem of Gut microbiome atlas model msp_1415, a genome-scale metabolic model of Firmicutes bacterium UBA1702 (metagenomic species pangenome msp_1415): 3 reactions.
The model file names no subsystems; reactions are grouped by the subsystem or pathway that their identifiers have in BiGG, VMH, KEGG or MetaCyc, so a group may be only a fragment of its pathway.

reaction | equation | compartment | EC | gene rule | PMID
Selenomethionine methanethiol-lyase (deaminating) | H2O + Selenomethionine <=> NH3 + 2-Oxobutyrate + Methaneselenol | cytosol | 4.4.1.11 | - | -
Selenocystathionine L-homocysteine-lyase (deaminating) | H2O + Selenocystathionine => NH3 + Pyruvate + Selenohomocysteine | cytosol | 4.4.1.8 | - | -
Hydrogen selenide:NADP+ oxidoreductase | 3 NADPH + 3 H+ + Selenite => 3 H2O + 3 NADP + Selenide | cytosol | 1.8.1.- | - | -

Subsystem: Selenocompound metabolism